# Cardiolipin Biosynthesis CL(18:4(6Z,9Z,12Z,15Z)/16:0/14:0/18:4(6Z,9Z,12Z,15Z)) (SMP0659586)

Organism: Rattus norvegicus
Category: Metabolite Pathway / Metabolic
Propagated by homology from SMP0219053

## Summary
Cardiolipin (CL) is an important component of the inner mitochondrial membrane where it constitutes about 20% of the total lipid composition. It is essential for the optimal function of numerous enzymes that are involved in mitochondrial energy metabolism (Wikipedia). Cardiolipin biosynthesis occurs mainly in the mitochondria, but there also exists an alternative synthesis route for CDP-diacylglycerol that takes place in the endoplasmic reticulum. This second route may supplement this pathway. All membrane-localized enzymes are coloured dark green in the image. First, dihydroxyacetone phosphate (or glycerone phosphate) from glycolysis is used by the cytosolic enzyme glycerol-3-phosphate dehydrogenase [NAD(+)] to synthesize sn-glycerol 3-phosphate. Second, the mitochondrial outer membrane enzyme glycerol-3-phosphate acyltransferase esterifies an acyl-group to the sn-1 position of sn-glycerol 3-phosphate to form 1-acyl-sn-glycerol 3-phosphate (lysophosphatidic acid or LPA). Third, the enzyme 1-acyl-sn-glycerol-3-phosphate acyltransferase converts LPA into phosphatidic acid (PA or 1,2-diacyl-sn-glycerol 3-phosphate) by esterifying an acyl-group to the sn-2 position of the glycerol backbone. PA is then transferred to the inner mitochondrial membrane to continue cardiolipin synthesis. Fourth, magnesium-dependent phosphatidate cytidylyltransferase catalyzes the conversion of PA into CDP-diacylglycerol. Fifth, CDP-diacylglycerol--glycerol-3-phosphate 3-phosphatidyltransferase synthesizes phosphatidylglycerophosphate (PGP). Sixth, phosphatidylglycerophosphatase and protein-tyrosine phosphatase dephosphorylates PGP to form phosphatidylglycerol (PG). Last, cardiolipin synthase catalyzes the synthesis of cardiolipin by transferring a phosphatidyl group from a second CDP-diacylglycerol to PG. It requires a divalent metal cation cofactor.

## References
PMID 15057822, PMID 22673903, PMID 15489334, PMID 15632090